One subsystem of iJB785_no_zero_flux (pnnl-predictive-phenomics/syn_bmca), a genome-scale metabolic model of an organism or community that the file does not name: 6 reactions and 4 genes.
The model file names no subsystems; reactions are grouped by the subsystem or pathway that their identifiers have in BiGG, VMH, KEGG or MetaCyc, so a group may be only a fragment of its pathway.

- (R)-2,3-Dihydroxy-3-methylpentanoate => (S)-3-Methyl-2-oxopentanoate + H2O in the cytosol. Dihydroxy-acid dehydratase (2,3-dihydroxy-3-methylpentanoate) (EC 4.2.1.9), encoded by SYNPCC7942_RS03210.
- 2-Oxoglutarate + L-Isoleucine <=> (S)-3-Methyl-2-oxopentanoate + L-Glutamate in the cytosol. Isoleucine transaminase (EC 2.6.1.42), encoded by SYNPCC7942_RS05285.
- 2-Oxoglutarate + L-Valine <=> 3-Methyl-2-oxobutanoate + L-Glutamate in the cytosol. Valine transaminase (EC 2.6.1.42, 2.6.1.6), encoded by SYNPCC7942_RS05285.
- 3-Methyl-2-oxobutanoate + L-Alanine => Pyruvate + L-Valine in the cytosol. Valine-pyruvate aminotransferase (EC 2.6.1.66), encoded by SYNPCC7942_RS11475.
- (S)-2-Acetolactate + H+ + Nicotinamide adenine dinucleotide phosphate - reduced => (R)-2,3-Dihydroxy-3-methylbutanoate + Nicotinamide adenine dinucleotide phosphate in the cytosol. Ketol-acid reductoisomerase (2,3-dihydroxy-3-methylbutanoate) (EC 1.1.1.86, 1.1.1.383), encoded by SYNPCC7942_RS07915.
- (R)-2,3-Dihydroxy-3-methylbutanoate => 3-Methyl-2-oxobutanoate + H2O in the cytosol. Dihydroxy-acid dehydratase (2,3-dihydroxy-3-methylbutanoate) (EC 4.2.1.9), encoded by SYNPCC7942_RS03210.

Subsystem: Valine, leucine, and isoleucine metabolism